Reactions with no subsystem in an organism or community that the file does not name (part 2 of 6)
Subsystem of Pseudomonas (asaldivar93/cobra), a genome-scale metabolic model of an organism or community that the file does not name. It holds 1228 reactions and 2806 genes.

reaction | equation | compartment | EC | gene rule | PMID
_RXN_12611 | (2R,5Z)-4-methyl-5-[2-(phosphonatooxy)ethylidene]-2,5-dihydro-1,3-thiazole-2-carboxylate + 2-Methyl-4-amino-5-hydroxymethylpyrimidine diphosphate + 2 H+ ⇌ Thiamin monophosphate + CO2 + Diphosphate | cytosol | - | EG11586 | -
_THI_P_KIN_RXN | Thiamin monophosphate + ATP → Thiamine diphosphate + ADP | cytosol | - | BSU05900 or G6234 | -
_BM_Cofactors | 1.615e-07 Thiamine diphosphate [cytosol] + 1.615e-07 Riboflavin [cytosol] + 6.3e-11 Adenosylcobalamin [cytosol] + 2.2e-07 Ubiquinol [intramembrane] + 3.38667e-07 CoA [cytosol] + 2.2e-07 FMN [cytosol] + 2.21e-07 10-Formyltetrahydrofolate [cytosol] + 2.21e-07 FAD [cytosol] + 2.2e-07 Reduced glutathione [cytosol] + 2.23e-07 2-Octaprenylphenol [cytosol] + 2.23e-07 5,10-Methylenetetrahydrofolate [cytosol] + 2.23e-07 Pyridoxal 5'-phosphate [cytosol] + 2.21e-07 (S)-S-adenosyl-L-methionine [cytosol] + 2.23e-07 5,6,7,8-Tetrahydrofolate [cytosol] + 1e-07 Menaquinol [intramembrane] + 2.2e-07 Protoheme [cytosol] → Cofactors [cytosol] | several | - | - | -
_RXN_15732 | 2 Fe4S4(+) + 6-hydroxymethyl dihydropterin + A(H2) + 2 1-{4-[(6S,6aR,7R)-3-amino-6,7-dimethyl-1-oxo-1,2,5,6,6a,7-hexahydroimidazo[1,5-f]pteridin-8(9H)-yl]phenyl}-1-deoxy-5-O-(5-O-{[(1S)-1,3-dicarboxypropoxy](hydroxy)phosphoryl}-alpha-D-ribofuranosyl)-D-ribitol + 2 (S)-S-adenosyl-L-methionine ⇌ 2 Fe4S4(2+) + A + 2 5'-Deoxyadenosine + 2 7,8-dihydromethanopterin + 2 2-amino-6-[1-hydroxyethyl]-7-methyl-7,8-dihydropterin + 2 L-Methionine | cytosol | - | G-34504 | -
_R221_RXN | 1-Octanol + A ⇌ Octanal + A(H2) | cytosol | - | G-111 | -
_R222_RXN | Octanal + NAD+ + H2O → Octanoate (n-C8:0) + NADH + 2 H+ | cytosol | - | HS01061 or HS06992 or G-112 | -
_R223_RXN | Octanoate (n-C8:0) + ATP + CoA ⇌ Octanoyl-CoA (n-C8:0CoA) + AMP + Diphosphate | cytosol | - | G-113 or G-14690 or YER015W | -
_RXN_13613 | Octanoyl-CoA (n-C8:0CoA) + Malonyl-[acyl-carrier protein] + H+ → 3-Oxodecanoyl-[acyl-carrier protein] + CO2 + CoA | cytosol | - | G-15305 | -
_RXN_9228 | 2-methoxy-3-methyl-6-all-trans-heptaprenyl-1,4-benzoquinol + O2 + A(H2) ⇌ 2-heptaprenyl-3-methyl-5-hydroxy-6-methoxy-1,4-benzoquinol + H2O + A | cytosol | - | - | -
_RXN_9243 | 2-methoxy-3-methyl-6-all-trans-nonaprenyl-1,4-benzoquinol + O2 + A(H2) ⇌ 3-demethylubiquinol-9 + H2O + A | cytosol | - | G-10591 or G-10592 | -
_RXN_9236 | 2-decaprenyl-6-methoxy-3-methyl-1,4-benzoquinol + O2 + A(H2) ⇌ 2-decaprenyl-5-hydroxy-6-methoxy-3-methyl-1,4-benzoquinol + H2O + A | cytosol | - | HS09521 or G-55031 | -
_RXN_12104 | an epoxyqueuosine at position 34 of a tRNA containing GUN anticodon + A(H2) ⇌ a queuosine34 in tRNA + A + H2O | cytosol | - | G12WB-675 or HP0100 or G7843 | -
_OCTAPRENYL_METHYL_METHOXY_BENZOQ_OH_RXN | 2-Octaprenyl-3-methyl-6-methoxy- 1,4-benzoquinol + O2 + A(H2) ⇌ 2-Octaprenyl-3-methyl-5-hydroxy-6-methoxy-1,4-benzoquinol + H2O + A | cytosol | - | G-55024 or G6365 | -
_RXN_15198 | Tyramine + A + H2O → 4-Hydroxyphenylacetaldehyde + A(H2) + Ammonia | cytosol | - | - | -
_RXN_15339 | a trans-delta20-39-hydroxy-40-methyl-C60:1-[acp] + A ⇌ a trans-delta20-39-oxo-40-methyl-C60:1-[acp] + A(H2) | cytosol | - | G185E-4279 | -
_RXN_15338 | a cis-delta21-39-hydroxy-40-methyl-C59:1-[acp] + A ⇌ a cis-delta21-39-oxo-40-methyl-C59:1-[acp] + A(H2) | cytosol | - | G185E-4279 | -
_RXN1G_1530 | 3-oxo-C87-trans-keto-mycolate-pks13 + A(H2) ⇌ C87-trans-keto-mycolate-pks13 + A | cytosol | - | G185E-6745 | -
_RXN1G_1529 | 3-oxo-C86-cis-keto-mycolate-pks13 + A(H2) ⇌ C86-cis-keto-mycolate-pks13 + A | cytosol | - | G185E-6745 | -
_RXN1G_1528 | 3-oxo-C86-trans-methoxy-mycolate-pks13 + A(H2) ⇌ C86-trans-methoxy-mycolate-pks13 + A | cytosol | - | G185E-6745 | -
_RXN1G_1527 | 3-oxo-C85-cis-methoxy-mycolate-pks13 + A(H2) ⇌ C85-cis-methoxy-mycolate-pks13 + A | cytosol | - | G185E-6745 | -
_RXN1G_1486 | 3-oxo-C78-alpha-mycolate-pks13 + A(H2) ⇌ C78-alpha-mycolate-pks13 + A | cytosol | - | G185E-6745 | -
_RXN_6081 | (S)-2-Acetolactate + A + H+ → Diacetyl + CO2 + A(H2) | cytosol | - | - | -
_RXN_11036 | Diacetyl + NADH + H+ → R Acetoin + NAD+ | cytosol | - | YAL060W | -
_RR_BUTANEDIOL_DEHYDROGENASE_RXN | R Acetoin + NADH + H+ ⇌ (2R,3R)-butane-2,3-diol + NAD+ | cytosol | - | YAL060W | -
_RXN_11035 | R Acetoin + NADH + H+ ⇌ (2R,3S)-butane-2,3-diol + NAD+ | cytosol | - | G-6713 or G-17774 | -
_RXN_11034 | (3S)-3-hydroxybutan-2-one + NADH + H+ ⇌ (2R,3S)-butane-2,3-diol + NAD+ | cytosol | - | YAL060W | -
_RXN_11032 | Diacetyl + NADH + H+ → (3S)-3-hydroxybutan-2-one + NAD+ | cytosol | - | G-6713 or G-6763 or G-17774 or EG12133 | -
_SS_BUTANEDIOL_DEHYDROGENASE_RXN | (3S)-3-hydroxybutan-2-one + NADH + H+ ⇌ (2S,3S)-butane-2,3-diol + NAD+ | cytosol | - | G-6763 or G-6731 or G-17774 | -
_AMONITRO_RXN | A(H2) + Ammonia + O2 → H2O + Hydroxylamine + A | cytosol | - | G-2945 or G-2943 or G-2941 or G-15275 or G-2863 or G-15274 or G-2862 or G-15273 or G-2841 | -
_RXN_11738 | 2-hydroxy-3-sulfopropanoic acid + A ⇌ 3spyr + A(H2) | cytosol | - | G-12225 | -
_RXN_11737 | 3spyr + L-Glutamate → L-Cysteate + 2-Oxoglutarate | cytosol | - | G-12235 or G-12236 | -
_RFFTRANS_RXN | DTDP-4-dehydro-6-deoxy-D-glucose + L-Glutamate ⇌ UIVJXHWSIFBBCY-FQLHZTMTSA-M + 2-Oxoglutarate | cytosol | - | EG11456 | -
_RXN_15007 | L-Glutamate + LysW-L-glutamate 5-semialdehyde ⇌ LysW-L-ornithine + 2-Oxoglutarate | cytosol | - | G-17815 | -
_GLUTDEHYD_RXN | H+ + Ammonia + 2-Oxoglutarate + NADPH → L-Glutamate + H2O + NADP+ | cytosol | - | G-135 or YOR375C or YAL062W or G-10249 or EG10404 or EG10403 or EG10372 | -
_GLUTAMATE_DEHYDROGENASE_RXN | L-Glutamate + H2O + NAD+ → 2-Oxoglutarate + Ammonia + NADH + H+ | cytosol | - | G-8963 or G-8964 or AT5G18170 or AT5G07440 or YDL215C | - Closed in the default model.
_PSERTRANSAMPYR_RXN | 2-Oxo-3-hydroxy-4-phosphobutanoate + L-Glutamate ⇌ O-Phospho-4-hydroxy-L-threonine + 2-Oxoglutarate | cytosol | - | HS05946 or EG10946 | -
_TYROSINE_AMINOTRANSFERASE_RXN | L-Tyrosine + 2-Oxoglutarate ⇌ 3-(4-Hydroxyphenyl)pyruvate + L-Glutamate | cytosol | - | HS06761 or G-9315 or G-11537 or YGL202W or G-27194 or YHR137W or G-58769 or G-272 or EG11040 or EG10096 | -
_RXN_7737 | (2S)-2,3,4,5-tetrahydropyridine-2,6-dicarboxylate + L-Glutamate + H2O + H+ → LL-2,6-Diaminoheptanedioate + 2-Oxoglutarate | cytosol | - | AT4G33680 or G-12008 | -
_BRANCHED_CHAINAMINOTRANSFERVAL_RXN | L-Glutamate + 3-Methyl-2-oxobutanoate ⇌ L-Valine + 2-Oxoglutarate | cytosol | - | G-9096 or YHR208W or G-9241 or EG10497 | -
_ORNITHINE_GLU_AMINOTRANSFERASE_RXN | Ornithine + 2-Oxoglutarate ⇌ L-Glutamate + L-Glutamate 5-semialdehyde | cytosol | - | G-277 or G-5882 or HS00832 or YLR438W or G-8985 or G-14643 or AT5G46180 | -
_METHYLASPARTATE_MUTASE_RXN | L-Glutamate ⇌ (2S,3S)-2-amino-3-methylbutanedioate | cytosol | - | G-681 or G-682 or G-9243 or G-12546 or G-12547 | -
_GLURS_RXN | TRNA (Glu) + L-Glutamate + ATP → L-Glutamyl-tRNA(Glu) + Diphosphate + AMP | cytosol | - | G-10660 or G-10739 or EG10407 | -
_GLUTRNAREDUCT_RXN | L-Glutamyl-tRNA(Glu) + NADPH + H+ → L-Glutamate 1-semialdehyde + NADP+ + TRNA (Glu) | cytosol | - | AT1G09940 or AT1G58290 or EG10427 | -
_GSAAMINOTRANS_RXN | L-Glutamate 1-semialdehyde → 5-Amino-4-oxopentanoate | cytosol | - | AT5G63570 or G-10076 or EG10432 | -
_PORPHOBILSYNTH_RXN | 2 5-Amino-4-oxopentanoate → Porphobilinogen + H+ + 2 H2O | cytosol | - | G-9030 or G-10084 or HS07501 or EG10428 | -
_OHMETHYLBILANESYN_RXN | 4 Porphobilinogen + H2O → 4 Ammonia + Hydroxymethylbilane | cytosol | - | AT5G08280 or G-9032 or HS07607 or EG10429 | -
_UROGENIIISYN_RXN | Hydroxymethylbilane ⇌ Uroporphyrinogen III + H2O | cytosol | - | AT2G26540 or HS07569 or EG10430 | -
_UROGENDECARBOX_RXN | 4 H+ + Uroporphyrinogen III → 4 CO2 + Coproporphyrinogen III | cytosol | - | G-9033 or G-9152 or G-11371 or HS04993 or BSU10120 or EG11543 | -
_RXN0_1461 | Coproporphyrinogen III + O2 + 2 H+ → 2 CO2 + Protoporphyrinogen IX + 2 H2O | cytosol | - | G-9034 or AT1G03475 or G-9144 or HS01369 or EG12189 | -
_PROTOPORGENOXI_RXN | 3 O2 + Protoporphyrinogen IX → 3 Hydrogen peroxide + Protoporphyrin | cytosol | - | AT4G01690 or G-9139 or HS07011 or G-15222 or EG11485 | -
_PROTOHEMEFERROCHELAT_RXN | Protoporphyrin + Fe2+ → Protoheme + 2 H+ | cytosol | - | G-9035 or G-14831 or HS00891 or G7266 or EG11735 or EG10431 | -
_HEMN_RXN | Coproporphyrinogen III + 2 (S)-S-adenosyl-L-methionine → 2 CO2 + 2 5'-Deoxyadenosine + 2 L-Methionine + Protoporphyrinogen IX | cytosol | - | G-44425 or EG11836 | -
_RXN0_6550 | 5'-Deoxyadenosine + H2O → 5'-deoxyribose + Adenine | cytosol | - | G-80672 or EG11090 | -
_RXN_21317 | ATP + 5'-deoxyribose ⇌ ADP + 5-Deoxy-alpha-D-ribose-1-phosphate + H+ | cytosol | - | G-80671 | -
_RXN_21315 | 5-Deoxy-alpha-D-ribose-1-phosphate ⇌ 5-deoxyribulose 1-phosphate | cytosol | - | G-80670 or G-15512 | -
_RXN_16165 | formylmethionine tRNA + L-Methionine + ATP ⇌ L-methionyl-tRNAfmet + Diphosphate + AMP | cytosol | - | EG10586 | -
_METHIONINE__TRNA_LIGASE_RXN | TRNA(Met) + L-Methionine + ATP ⇌ L-Methionyl-tRNA (Met) + Diphosphate + AMP | cytosol | - | EG10586 | -
_S_ADENMETSYN_RXN | ATP + L-Methionine + H2O ⇌ (S)-S-adenosyl-L-methionine + Phosphate + Diphosphate | cytosol | - | YLR180W or YDR502C or AT1G02500 or G-6542 or G-9126 or G-10634 or G-11129 or HP0197 or HS07715 or HS09847 or HS00531 or EG10589 | -
_RXN_17473 | (S)-S-adenosyl-L-methionine + 6-[(4R,5R)-2-oxo-5-(sulfanylmethyl)imidazolidin-4-yl]hexanoic acid → Biotin + 5'-Deoxyadenosine + L-Methionine + H+ | cytosol | - | G-80657 or G-301 or AT2G43360 or EG10118 | -
_BIOTINLIG_RXN | a [biotin carboxyl-carrier protein]-L-lysine + Biotin + ATP → Diphosphate + AMP + a [biotin carboxyl-carrier protein]-N6-biotinyl-L-lysine + H+ | cytosol | - | AT2G25710 or EG10123 | -
_RXN_7101 | 2 a [biotin carboxyl-carrier protein]-N6-biotinyl-L-lysine → a [biotin carboxyl-carrier-protein dimer]-N6-biotinyl-L-lysine | cytosol | - | - | -
_RXN0_5055 | Acetyl-CoA + a [carboxyl-carrier protein dimer]-N6-carboxybiotinyl-L-lysine ⇌ Malonyl-CoA + a [biotin carboxyl-carrier-protein dimer]-N6-biotinyl-L-lysine | cytosol | - | HS05598 or HS01211 or G185E-7559 or G185E-6463 or G-10369 or G-10368 or G-10367 or G-15073 or G-15074 or G-10474 or G-10475 or G-10476 or AT2G38040 or ATCG00500 or EG10217 or EG11647 | -
_RXN_10059 | Lignoceroyl-ACPs + Malonyl-CoA + H+ ⇌ 3-oxo-cerotoyl-ACPs + CoA + CO2 | cytosol | - | G185E-6762 | -
_RXN_10060 | 3-oxo-cerotoyl-ACPs + NADPH + H+ ⇌ R-3-hydroxycerotoyl-ACPs + NADP+ | cytosol | - | G185E-6762 | -
_RXN_10061 | R-3-hydroxycerotoyl-ACPs ⇌ Trans-D2-hexacos-2-enoyl-ACPs + H2O | cytosol | - | G185E-6762 | -
_RXN_10062 | Trans-D2-hexacos-2-enoyl-ACPs + NADH + H+ ⇌ Cerotoyl-ACPs + NAD+ | cytosol | - | G185E-6762 | -
_RXN1G_536 | Cerotoyl-ACPs + CoA ⇌ 3'-phosphoadenosine 5'-{3-[(3R)-3-hydroxy-2,2-dimethyl-4-oxo-4-{[3-({2-[(hexacosanoyl)sulfanyl]ethyl}amino)-3-oxopropyl]amino}butyl] dihydrogen diphosphate} + Acyl carrier protein | cytosol | - | G185E-6762 | -
_UDPNACETYLGLUCOSAMACYLTRANS_RXN | UDP-N-acetyl-D-glucosamine + (R)-3-Hydroxytetradecanoyl-[acyl-carrier protein] ⇌ UDP-3-O-(3-hydroxytetradecanoyl)-N-acetylglucosamine + Acyl carrier protein | cytosol | - | EG10545 | -
_UDPHYDROXYMYRGLUCOSAMNACETYLTRANS_RXN | (R)-3-Hydroxytetradecanoyl-[acyl-carrier protein] + UDP-3-O-[(3R)-3-hydroxytetradecanoyl]-alpha-D-glucosamine ⇌ UDP-2,3-bis(3-hydroxytetradecanoyl)glucosamine + Acyl carrier protein + H+ | cytosol | - | EG10316 | -
_231179_RXN | Cis-hexadec-9-enoyl-[acyl-carrier protein] (n-C16:1) + Malonyl-[acyl-carrier protein] + H+ ⇌ 3-oxo-cis-vaccenoyl-ACPs + CO2 + Acyl carrier protein | cytosol | - | EG12606 | -
_RXN_9556 | 3-oxo-cis-vaccenoyl-ACPs + NADPH + H+ ⇌ (R)-3-hydroxy-cis-vacc-11-enoyl-[acyl-carrier protein] + NADP+ | cytosol | - | EG11318 | -
_RXN_9557 | (R)-3-hydroxy-cis-vacc-11-enoyl-[acyl-carrier protein] ⇌ a ( 2-trans-11-cis)-octadeca-2,11-dienoyl-[acyl-carrier protein] + H2O | cytosol | - | EG11284 | -
_RXN_9548 | Octadecanoyl-ACP (n-C18:0ACP) + H2O ⇌ Octadecanoate (n-C18:0) + Acyl carrier protein + H+ | cytosol | - | - | -
_RXN_9632 | Palmitoyl-ACP (n-C16:0ACP) + Malonyl-[acyl-carrier protein] + H+ ⇌ 3-Ketostearoyl-[acp] + CO2 + Acyl carrier protein | cytosol | - | G-10790 or G185E-6762 | -
_RXN_9633 | 3-Ketostearoyl-[acp] + NADPH + H+ ⇌ (R)-3-Hydroxyoctadecanoyl-[acyl-carrier protein] + NADP+ | cytosol | - | AT1G24360 or G185E-6762 | -
_RXN_9634 | (R)-3-Hydroxyoctadecanoyl-[acyl-carrier protein] ⇌ Trans-octadec-2-enoyl-[acyl-carrier protein] + H2O | cytosol | - | G185E-6762 | -
_RXN_9635 | Trans-octadec-2-enoyl-[acyl-carrier protein] + NADH + H+ ⇌ Octadecanoyl-ACP (n-C18:0ACP) + NAD+ | cytosol | - | G-10792 or G185E-6762 | -
_RXN1G_368 | Octadecanoyl-ACP (n-C18:0ACP) + Malonyl-CoA + H+ ⇌ 3-oxo-arachidoyl-ACPs + CO2 + CoA | cytosol | - | G185E-6762 | -
_RXN1G_349 | 3-oxo-arachidoyl-ACPs + NADPH + H+ ⇌ R-3-hydroxyarachidoyl-ACPs + NADP+ | cytosol | - | G185E-6762 | -
_RXN1G_320 | R-3-hydroxyarachidoyl-ACPs ⇌ a trans-eicos-2-enoyl-[acp] + H2O | cytosol | - | G185E-6762 | -
_RXN1G_395 | a trans-eicos-2-enoyl-[acp] + NADH + H+ ⇌ Arachidoyl-ACPs + NAD+ | cytosol | - | G185E-6762 | -
_RXN1G_445 | Arachidoyl-ACPs + Malonyl-CoA + H+ ⇌ 3-oxo-behenoyl-ACPs + CO2 + CoA | cytosol | - | G185E-6762 | -
_RXN1G_469 | 3-oxo-behenoyl-ACPs + NADPH + H+ ⇌ R-3-hydroxybehenoyl-ACPs + NADP+ | cytosol | - | G185E-6762 | -
_RXN1G_363 | R-3-hydroxybehenoyl-ACPs ⇌ a trans-docos-2-enoyl-[acp] + H2O | cytosol | - | G185E-4778 or G185E-4777 or G185E-6762 | -
_RXN1G_30 | a trans-docos-2-enoyl-[acp] ⇌ a cis-docos-3-enoyl-[acp] | cytosol | - | G185E-5309 or G185E-5308 | -
_RXN1G_26 | a cis-docos-3-enoyl-[acp] + Malonyl-[acyl-carrier protein] + H+ ⇌ a cis-delta5-3-oxo-C24:1-[acp] + Acyl carrier protein + CO2 | cytosol | - | G185E-6461 | -
_RXN_9550 | Cis-hexadec-9-enoyl-[acyl-carrier protein] (n-C16:1) + H2O ⇌ 16:1 + Acyl carrier protein + H+ | cytosol | - | AT1G08510 or EG11542 | -
_RXN_10654 | Cis-dodec-5-enoyl-[acyl-carrier protein] (n-C12:1) + Malonyl-[acyl-carrier protein] + H+ ⇌ 3-oxo-cis-D7-tetradecenoyl-ACPs + Acyl carrier protein + CO2 | cytosol | - | EG10274 | -
_RXN_10655 | 3-oxo-cis-D7-tetradecenoyl-ACPs + NADPH + H+ ⇌ 3-hydroxy-cis-D7-tetraecenoyl-ACPs + NADP+ | cytosol | - | EG11318 | -
_RXN_10656 | 3-hydroxy-cis-D7-tetraecenoyl-ACPs ⇌ a (2E,7Z)-tetradeca-2,7-dienoyl-[acp] + H2O | cytosol | - | EG11284 | -
_RXN_10657 | a (2E,7Z)-tetradeca-2,7-dienoyl-[acp] + NADH + H+ ⇌ Cis-Delta7-tetradecenoyl-ACPs + NAD+ | cytosol | - | EG11528 | -
_RXN_10658 | Cis-Delta7-tetradecenoyl-ACPs + Malonyl-[acyl-carrier protein] + H+ ⇌ 3-oxo-cis-D9-hexadecenoyl-ACPs + Acyl carrier protein + CO2 | cytosol | - | EG10274 | -
_RXN_10659 | 3-oxo-cis-D9-hexadecenoyl-ACPs + NADPH + H+ ⇌ 3-hydroxy-cis-D9-hexaecenoyl-ACPs + NADP+ | cytosol | - | EG11318 | -
_RXN_10660 | 3-hydroxy-cis-D9-hexaecenoyl-ACPs ⇌ Trans-3-cis-9-palmitoleoyl-[acyl-carrier protein] + H2O | cytosol | - | EG11284 | -
_RXN_10661 | Trans-3-cis-9-palmitoleoyl-[acyl-carrier protein] + NADH + H+ ⇌ Cis-hexadec-9-enoyl-[acyl-carrier protein] (n-C16:1) + NAD+ | cytosol | - | EG11528 | -
_RXN_11484 | Pimeloyl-[acyl-carrier protein] + L-Alanine + H+ ⇌ 8-Amino-7-oxononanoate + CO2 + Acyl carrier protein | cytosol | - | G-318 or EG10121 | -
_DAPASYN_RXN | (S)-S-adenosyl-L-methionine + 8-Amino-7-oxononanoate → S-Adenosyl-4-methylthio-2-oxobutanoate + (7R,8S)-7,8-diaminononanoic acid | cytosol | - | G-12146 or EG10117 | -
_DETHIOBIOTIN_SYN_RXN | (7R,8S)-7,8-diaminononanoic acid + CO2 + ATP ⇌ (+)-dethiobiotin + Phosphate + ADP + 3 H+ | cytosol | - | EG10120 or G-300 | -
_RXN_17472 | (S)-S-adenosyl-L-methionine + S-sulfanyl-[sulfur acceptor] + (+)-dethiobiotin + 2 Reduced ferredoxin + H+ → Unsulfurated-Sulfur-Acceptors + 6-[(4R,5R)-2-oxo-5-(sulfanylmethyl)imidazolidin-4-yl]hexanoic acid + 5'-Deoxyadenosine + L-Methionine + 2 Oxidized ferredoxin | cytosol | - | G-80657 or G-301 or AT2G43360 or EG10118 | -
_RXN_16834 | Crotonoyl-CoA + 2 NADH + 2 Oxidized ferredoxin → Butanoyl-CoA + 2 NAD+ + 2 Reduced ferredoxin | cytosol | - | - | -
_ISPH2_RXN | 1-hydroxy-2-methyl-2-(E)-butenyl 4-diphosphate + 2 H+ + 2 Reduced ferredoxin → Isopentenyl diphosphate + 2 Oxidized ferredoxin + H2O | cytosol | - | AT4G34350 or EG11081 | -
_IPPISOM_RXN | Isopentenyl diphosphate ⇌ Dimethylallyl diphosphate | cytosol | - | G-80645 or G-80641 or YPL117C or AT5G16440 or AT3G02780 or G-11191 or HS07522 or HS00895 or G7508 | -
_GPPSYN_RXN | Dimethylallyl diphosphate + Isopentenyl diphosphate → Geranyl diphosphate + Diphosphate | cytosol | - | YJL167W or G-9077 or AT5G47770 or G-9296 or G-9295 or AT2G34630 or GGPS1-C or HS07859 or HS08528 or G-11193 or G-15524 or G-15939 or G-15940 or G-17857 or G-43989 or G-44303 or EG10508 | -
_FPPSYN_RXN | Geranyl diphosphate + Isopentenyl diphosphate → Farnesyl diphosphate + Diphosphate | cytosol | - | YJL167W or AT4G17190 or G-9077 or G-9269 or AT5G47770 or GGPS1-C or SGN-U313326 or HS07859 or HS08528 or G-11193 or G185E-7675 or G-44224 or G-44303 or EG10508 | -
_RXN_8992 | 5 Isopentenyl diphosphate + Farnesyl diphosphate → All-trans-Octaprenyl diphosphate + 5 Diphosphate | cytosol | - | EG10017 | -
_4OHBENZOATE_OCTAPRENYLTRANSFER_RXN | All-trans-Octaprenyl diphosphate + 4-Hydroxybenzoate → 3-Octaprenyl-4-hydroxybenzoate + Diphosphate | cytosol | - | EG11370 | -
_3_OCTAPRENYL_4_OHBENZOATE_DECARBOX_RXN | H+ + 3-Octaprenyl-4-hydroxybenzoate → 2-Octaprenylphenol + CO2 | cytosol | - | G-44163 or EG11396 | -
_2_OCTAPRENYLPHENOL_HYDROX_RXN | 2-Octaprenylphenol + O2 + NADPH + H+ → 2-Octaprenyl-6-hydroxyphenol + H2O + NADP+ | cytosol | - | G-55024 or EG11333 | -
_RXN_8999 | 8 Isopentenyl diphosphate + Farnesyl diphosphate → 8 Diphosphate + Di trans poly cis Undecaprenyl diphosphate | cytosol | - | G6092 | -
_UNDECAPRENYL_DIPHOSPHATASE_RXN | Di trans poly cis Undecaprenyl diphosphate + H2O → H+ + (2Z,6Z,10Z,14Z,18Z,22Z,26Z,30Z,34E,38E)-3,7,11,15,19,23,27,31,35,39,43-undecamethyltetratetraconta-2,6,10,14,18,22,26,30,34,38,42-undecaen-1-yl phosphate + Phosphate | cytosol | - | EG11665 or EG10705 or G6439 | -
_RXN0_3521 | Uridine 5''-diphospho-{beta}-4-deoxy-4-formamido-L-arabinose + (2Z,6Z,10Z,14Z,18Z,22Z,26Z,30Z,34E,38E)-3,7,11,15,19,23,27,31,35,39,43-undecamethyltetratetraconta-2,6,10,14,18,22,26,30,34,38,42-undecaen-1-yl phosphate ⇌ 4-deoxy-4-formamido-1-O-(hydroxy{[(2Z,6Z,10Z,14Z,18Z,22Z,26Z,30Z,34E,38E)-3,7,11,15,19,23,27,31,35,39,43-undecamethyltetratetraconta-2,6,10,14,18,22,26,30,34,38,42-undecaen-1-yl]oxy}phosphoryl)-alpha-L-arabinopyranose + UDP | cytosol | - | G7167 | -
_RXN0_5409 | 4-deoxy-4-formamido-1-O-(hydroxy{[(2Z,6Z,10Z,14Z,18Z,22Z,26Z,30Z,34E,38E)-3,7,11,15,19,23,27,31,35,39,43-undecamethyltetratetraconta-2,6,10,14,18,22,26,30,34,38,42-undecaen-1-yl]oxy}phosphoryl)-alpha-L-arabinopyranose + H2O → 4-amino-4-deoxy-alpha-L-arabinopyranosyl di-trans,octa-cis-undecaprenyl phosphate + Formate | cytosol | - | - | -
_RXN0_2001 | KDO(2)-lipid (A) + 4-amino-4-deoxy-alpha-L-arabinopyranosyl di-trans,octa-cis-undecaprenyl phosphate → (beta-L-Ara4N)2-(KDO)2-lipid A(2-) + (2Z,6Z,10Z,14Z,18Z,22Z,26Z,30Z,34E,38E)-3,7,11,15,19,23,27,31,35,39,43-undecamethyltetratetraconta-2,6,10,14,18,22,26,30,34,38,42-undecaen-1-yl phosphate | cytosol | - | G7170 | -
_PHOSNACMURPENTATRANS_RXN | UDP-N-acetylmuramoyl-L-alanyl-D-glutamyl-meso-2,6-diaminopimeloyl-D-alanyl-D-alanine + (2Z,6Z,10Z,14Z,18Z,22Z,26Z,30Z,34E,38E)-3,7,11,15,19,23,27,31,35,39,43-undecamethyltetratetraconta-2,6,10,14,18,22,26,30,34,38,42-undecaen-1-yl phosphate ⇌ Undecaprenyl-diphospho-N-acetylmuramoyl-L-alanyl-D-glutamyl-meso-2,6-diaminopimeloyl-D-alanyl-D-alanine + UMP | cytosol | - | EG10604 | -
_NACGLCTRANS_RXN | Undecaprenyl-diphospho-N-acetylmuramoyl-L-alanyl-D-glutamyl-meso-2,6-diaminopimeloyl-D-alanyl-D-alanine + UDP-N-acetyl-D-glucosamine ⇌ H+ + C6 + UDP | cytosol | - | EG10623 | -
_BM_Peptidoglycan | 0.0001 Undecaprenyl-diphospho-N-acetylmuramoyl-L-alanyl-D-glutamyl-meso-2,6-diaminopimeloyl-D-alanyl-D-alanine [cytosol] + 7.6753e-06 CPD-17985 [periplasm] + 7.6753e-06 CPD0-2579 [periplasm] + 7.6753e-06 CPD-17986 [periplasm] + 7.6753e-06 CPD-18809 [periplasm] + 7.6753e-06 CPD-17987 [periplasm] + 7.6753e-06 CPD-17988 [periplasm] + 1.6735e-06 Gro-P-Teichoic-peptidoglycan [periplasm] → Peptidoglycan [cytosol] | several | - | - | -
_RXN_12002 | ATP + UMP ⇌ ADP + UDP | cytosol | - | HS08663 or AT5G26667 or YKL024C or EG11539 | -
_URIDINEKIN_RXN | Uridine + ATP ⇌ H+ + UMP + ADP | cytosol | - | AT5G40870 or HS05429 or HS07003 or YNR012W or EG11701 | -
_FHLMULTI_RXN | H+ + Formate → CO2 + H2 | cytosol | - | EG10285 or EG10478 or EG10475 or EG10480 or EG10479 or EG10476 or EG10477 | - Closed in the default model.
_GARTRANSFORMYL2_RXN | N1-(5-Phospho-D-ribosyl)glycinamide + Formate + ATP → H+ + N2-Formyl-N1-(5-phospho-D-ribosyl)glycinamide + ADP + Phosphate | cytosol | - | G-11184 or EG11809 | -
_RXN0_723 | Formate + CTP + H+ → DCTP + CO2 + H2O | cytosol | - | EG11417 | -
_BM_DNA | 9.84175e-06 DATP + 9.84175e-06 DTTP + 1.12544e-05 DCTP + 1.17544e-05 DGTP → DNA | cytosol | - | - | -
_RXN0_724 | Formate + UTP + H+ → DUTP + CO2 + H2O | cytosol | - | EG11417 | -
_DUDPKIN_RXN | DUDP + ATP ⇌ DUTP + ADP | cytosol | - | HS04463 or HS00300 or AT4G09320 or YKL067W or EG10650 | -
_RXN0_745 | Formate + ATP + H+ → CO2 + DATP + H2O | cytosol | - | EG11417 | -
_DADPKIN_RXN | DADP + ATP ⇌ DATP + ADP | cytosol | - | HS04463 or HS00300 or AT4G09320 or YKL067W or EG10650 | -
_RXN0_746 | Formate + GTP + H+ → DGTP + CO2 + H2O | cytosol | - | EG11417 | -
_DGDPKIN_RXN | DGDP + ATP ⇌ DGTP + ADP | cytosol | - | HS04463 or HS00300 or AT4G09320 or YKL067W or EG10650 or EG10032 | -
_RXN_10066 | 5-Amino-1-(5-Phospho-D-ribosyl)imidazole-4-carboxamide + Formate + ATP → 5-Formamido-1-(5-phospho-D-ribosyl)imidazole-4-carboxamide + ADP + Phosphate | cytosol | - | G-11182 | -
_1212_RXN | Formate + NAD+ → CO2 + NADH | cytosol | - | G-3266 or G-3262 or G-3261 or G-14998 or G-55053 or G-55054 or AT5G14780 | -
_FARNESYLTRANSTRANSFERASE_RXN | Farnesyl diphosphate + Isopentenyl diphosphate → Geranylgeranyl diphosphate + Diphosphate | cytosol | - | AT4G36810 or AT2G23800 or AT3G14550 or AT2G18640 or AT1G49530 or G-9077 or GGPS1-C or YPL069C or G-11193 or HS07859 or G-11385 or G-11337 or G-12457 or G-17754 or G-27103 or G-27190 or G-44223 or G-44224 or G-44303 | -
_RXN0_884 | 1-hydroxy-2-methyl-2-(E)-butenyl 4-diphosphate + 2 H+ + 2 Reduced ferredoxin → Dimethylallyl diphosphate + 2 Oxidized ferredoxin + H2O | cytosol | - | AT4G34350 or EG11081 | -
_PYRUFLAVREDUCT_RXN | Acetyl-CoA + CO2 + H+ + 2 Reduced ferredoxin → CoA + 2 Oxidized ferredoxin + Pyruvate | cytosol | - | G-9949 or G-227 or G-226 or G-225 or G-224 or G-9190 or G-9189 or G-9188 or G-9187 or G-9214 or G-9213 or G-9212 or G-9211 or G-9210 or G-9249 or G-9248 or G-9247 or G-9246 or G-10134 or G-11102 or G-11101 or G-11100 or G-11099 or GIO2-1744 or G-9244 | -
_KDGALDOL_RXN | 5 Dehydro 4 deoxy D glucarate ⇌ Pyruvate + 2 Hydroxy 3 oxopropanoate | cytosol | - | EG10016 | -
_PEPSYNTH_RXN | H2O + Pyruvate + ATP ⇌ 2 H+ + Phosphate + Phosphoenolpyruvate + AMP | cytosol | - | G-58335 or EG10759 | -
_PEPCARBOX_RXN | Phosphoenolpyruvate + Bicarbonate → Phosphate + Oxaloacetate | cytosol | - | G-41 or G-2883 or G-11098 or AT3G14940 or EG10756 | -
_PEPCARBOXYKIN_RXN | Oxaloacetate + ATP → CO2 + Phosphoenolpyruvate + ADP | cytosol | - | AT4G37870 or G-15381 or EG10688 | -
_KDO_8PSYNTH_RXN | 5-O-phosphonato-D-arabinofuranose + H2O + Phosphoenolpyruvate → 3-deoxy-8-O-phosphono-alpha-D-manno-oct-2-ulopyranosonic acid + Phosphate | cytosol | - | AT1G79500 or EG10518 | -
_KDO_8PPHOSPHAT_RXN | 3-deoxy-8-O-phosphono-alpha-D-manno-oct-2-ulopyranosonic acid + H2O → 3-Deoxy-D-manno-2-octulosonate + Phosphate | cytosol | - | GCQ7-3299 | -
_CPM_KDOSYNTH_RXN | 3-Deoxy-D-manno-2-octulosonate + CTP ⇌ CMP-3-deoxy-alpha-D-manno-octulosonic acid + Diphosphate | cytosol | - | G-9254 or EG10519 | -
_KDOTRANS2_RXN | CMP-3-deoxy-alpha-D-manno-octulosonic acid + KDO-lipid IV(A) ⇌ KDO(2)-lipid IV(A) + CMP + H+ | cytosol | - | G-11884 or G-11886 or EG10520 | -
_LAUROYLACYLTRAN_RXN | Dodecanoyl-ACP (n-C12:0ACP) + KDO(2)-lipid IV(A) ⇌ KDO(2)-lipid IV(A) with laurate + Acyl carrier protein | cytosol | - | EG10464 | -
_RXN_11474 | Malonyl-[acp] methyl ester + Malonyl-[acyl-carrier protein] + H+ ⇌ 3-Ketoglutaryl-[acp] methyl ester + CO2 + Acyl carrier protein | cytosol | - | - | -
_RXN_11476 | 3-Ketoglutaryl-[acp] methyl ester + NADPH + H+ ⇌ 3-Hydroxyglutaryl-[acyl-carrier protein] methyl ester + NADP+ | cytosol | - | EG11318 | -
_RXN_11477 | 3-Hydroxyglutaryl-[acyl-carrier protein] methyl ester ⇌ Enoylglutaryl-[acyl-carrier protein] methyl ester + H2O | cytosol | - | EG11284 | -
_RXN_11478 | Enoylglutaryl-[acyl-carrier protein] methyl ester + NADH + H+ ⇌ Glutaryl-[acyl-carrier protein] methyl ester + NAD+ | cytosol | - | EG11528 | -
_RXN_11479 | Glutaryl-[acyl-carrier protein] methyl ester + Malonyl-[acyl-carrier protein] + H+ ⇌ 3-Ketopimeloyl-[acp] methyl ester + CO2 + Acyl carrier protein | cytosol | - | EG10274 | -
_RXN_11480 | 3-Ketopimeloyl-[acp] methyl ester + NADPH + H+ ⇌ 3-Hydroxypimeloyl-[acyl-carrier protein] methyl ester + NADP+ | cytosol | - | EG11318 | -
_RXN_11481 | 3-Hydroxypimeloyl-[acyl-carrier protein] methyl ester ⇌ Enoylpimeloyl-[acyl-carrier protein] methyl ester + H2O | cytosol | - | EG11284 | -
_RXN_11482 | Enoylpimeloyl-[acyl-carrier protein] methyl ester + NADH + H+ ⇌ Pimeloyl-[acyl-carrier protein] methyl ester + NAD+ | cytosol | - | EG11528 | -
_RXN_11483 | Pimeloyl-[acyl-carrier protein] methyl ester + H2O ⇌ Pimeloyl-[acyl-carrier protein] + Methanol + H+ | cytosol | - | G-58840 or G-15494 or G-15495 or G-17965 or HP0287 or EG10122 | -
_METHYLGALLATE_RXN | 3,4-dihydroxy-5-methoxybenzoate + O2 ⇌ H+ + 2-Pyrone-4,6-dicarboxylate + Methanol | cytosol | - | G-2262 or G-2261 or G-11550 or G-11551 or G-11552 | -
_RXN_2462 | 2-Pyrone-4,6-dicarboxylate + H2O → (1E)-4-oxobut-1-ene-1,2,4-tricarboxylic acid + H+ | cytosol | - | G-11547 or G-2543 or G-2546 | -
_RXN_9983 | (1E)-4-oxobut-1-ene-1,2,4-tricarboxylic acid ⇌ (1E,3E)-4-hydroxybuta-1,3-diene-1,2,4-tricarboxylic acid | cytosol | - | G1G01-2697 | -
_RXN_2463 | (1E,3E)-4-hydroxybuta-1,3-diene-1,2,4-tricarboxylic acid + H2O ⇌ 2-Hydroxy-4-oxobutane-1,2,4-tricarboxylate | cytosol | - | G-11553 or G-2547 or G-2283 or G1G01-2699 | -
_RXN_2464 | 2-Hydroxy-4-oxobutane-1,2,4-tricarboxylate → Pyruvate + Oxaloacetate | cytosol | - | G-2548 or G-2549 or G-12460 or G-2284 or G1G01-2698 | -
_OXALODECARB_RXN | Oxaloacetate + H+ → Pyruvate + CO2 | cytosol | - | G-2549 or G-2548 or EG10256 | -
_DXS_RXN | H+ + Pyruvate + Glyceraldehyde 3-phosphate → 1-deoxy-D-xylulose 5-phosphate + CO2 | cytosol | - | AT4G15560 or G-12458 or BSU24270 or G6237 | -
_DXPREDISOM_RXN | 1-deoxy-D-xylulose 5-phosphate + NADPH + H+ ⇌ 2-C-methyl-D-erythritol 4-phosphate + NADP+ | cytosol | - | AT5G62790 or G-12152 or G-12459 or G-17894 or EG12715 | -
_27760_RXN | H+ + 2-C-methyl-D-erythritol 4-phosphate + CTP ⇌ 4-(cytidine 5'-diphospho)-2-C-methyl-D-erythritol + Diphosphate | cytosol | - | AT2G02500 or G7423 | -
_271148_RXN | 4-(cytidine 5'-diphospho)-2-C-methyl-D-erythritol + ATP ⇌ H+ + 2-phospho-4-(cytidine 5'-diphospho)-2-C-methyl-D-erythritol + ADP | cytosol | - | G-9274 or EG11294 | -
_RXN0_302 | 2-phospho-4-(cytidine 5'-diphospho)-2-C-methyl-D-erythritol ⇌ 2-C-methyl-D-erythritol 2,4-cyclodiphosphate + CMP | cytosol | - | AT1G63970 or EG11816 | -
_RXN_15878 | 2-C-methyl-D-erythritol 2,4-cyclodiphosphate + Flavodoxin (reduced) - obsolete → 1-hydroxy-2-methyl-2-(E)-butenyl 4-diphosphate + Flavodoxin (oxidized) - obsolete + H2O + H+ | cytosol | - | EG10370 | -
_FLAVONADPREDUCT_RXN | NADP+ + Flavodoxin (reduced) - obsolete ⇌ Flavodoxin (oxidized) - obsolete + NADPH + H+ | cytosol | - | SYNPCC7942_0978 or EG10628 | -
_RXN0_882 | 2-C-methyl-D-erythritol 2,4-cyclodiphosphate + H+ + 2 Reduced ferredoxin → 1-hydroxy-2-methyl-2-(E)-butenyl 4-diphosphate + 2 Oxidized ferredoxin + H2O | cytosol | - | AT5G60600 | -
_THIAZOLSYN2_RXN | Dehydroglycine + 1-deoxy-D-xylulose 5-phosphate + Thiocarboxyadenylated-ThiS-Proteins ⇌ (2R,5Z)-4-methyl-5-[2-(phosphonatooxy)ethylidene]-2,5-dihydro-1,3-thiazole-2-carboxylate + Thi-S + 2 H2O | cytosol | - | BSU11690 or EG11589 | -
_RXN_9789 | Thi-S + ATP + H+ ⇌ Adenylated-ThiS-Proteins + Diphosphate | cytosol | - | BSU11700 or EG11587 | -
_RXN_9788 | Adenylated-ThiS-Proteins + 2 Reduced ferredoxin + Sulfurylated-ThiI → AMP + 2 Oxidized ferredoxin + Sulfur-Carrier-Proteins-ThiI + Thiocarboxyadenylated-ThiS-Proteins | cytosol | - | G6238 or EG11587 | -
_RXN_14382 | L-Cysteine-Desulfurase-persulfide + Sulfur-Carrier-Proteins-ThiI → Cysteine-Desulfurase-L-cysteine + Sulfurylated-ThiI | cytosol | - | G7325 | -
_RXN0_308 | L-Cysteine + Cysteine-Desulfurase-L-cysteine ⇌ L-Alanine + L-Cysteine-Desulfurase-persulfide | cytosol | - | HS01304 or BSU29590 or G-55020 or G7325 | -
_UDP_NACMUR_ALA_LIG_RXN | L-Alanine + NQBRVZNDBBMBLJ-MQTLHLSBSA-K + ATP ⇌ H+ + NTMMCWJNQNKACG-KBKUWGQMSA-K + Phosphate + ADP | cytosol | - | G185E-6360 or G-11843 or EG10619 | -
_UDP_NACMURALA_GLU_LIG_RXN | NTMMCWJNQNKACG-KBKUWGQMSA-K + D-Glutamate + ATP ⇌ OJZCATPXPWFLHF-HPUCEMLMSA-N + Phosphate + ADP + H+ | cytosol | - | G-9476 or G185E-6363 or EG10620 | -
_6327_RXN | OJZCATPXPWFLHF-HPUCEMLMSA-N + L-Lysine + ATP ⇌ H+ + Phosphate + UDP-N-acetylmuramoyl-L-alanyl-gamma-D-glutamyl-L-lysine + ADP | cytosol | - | G-9473 or G-12446 | -
_63210_RXN | UDP-N-acetylmuramoyl-L-alanyl-gamma-D-glutamyl-L-lysine + D-Alanyl-D-alanine + ATP ⇌ H+ + UDP-N-acetylmuramoyl-L-alanyl-D-glutamyl-L-lysyl-D-alanyl-D-alanine + Phosphate + ADP | cytosol | - | G-9475 | -
_UDP_NACMURALGLDAPLIG_RXN | OJZCATPXPWFLHF-HPUCEMLMSA-N + Meso-2,6-Diaminoheptanedioate + ATP ⇌ H+ + UDP-N-acetylmuramoyl-L-alanyl-D-gamma-glutamyl-meso-2,6-diaminopimelate + Phosphate + ADP | cytosol | - | G185E-6366 or EG10621 | -
_UDP_NACMURALGLDAPAALIG_RXN | UDP-N-acetylmuramoyl-L-alanyl-D-gamma-glutamyl-meso-2,6-diaminopimelate + D-Alanyl-D-alanine + ATP ⇌ H+ + UDP-N-acetylmuramoyl-L-alanyl-D-glutamyl-meso-2,6-diaminopimeloyl-D-alanyl-D-alanine + Phosphate + ADP | cytosol | - | G185E-6365 or EG10622 | -
_RXN0_2361 | NQBRVZNDBBMBLJ-MQTLHLSBSA-K + (2S,6R)-2-azaniumyl-6-{[(4R)-4-{[(2S)-2-azaniumylpropanoyl]amino}-4-carboxylatobutanoyl]amino}heptanedioate + ATP ⇌ H+ + UDP-N-acetylmuramoyl-L-alanyl-D-gamma-glutamyl-meso-2,6-diaminopimelate + ADP + Phosphate | cytosol | - | G-55109 or EG12440 | -
_ALANINE__TRNA_LIGASE_RXN | TRNA(Ala) + L-Alanine + ATP ⇌ L-Alanyl-tRNA(Ala) + Diphosphate + AMP | cytosol | - | EG10034 | -
_ALANINE_AMINOTRANSFERASE_RXN | L-Glutamate + Pyruvate ⇌ 2-Oxoglutarate + L-Alanine | cytosol | - | G-9184 or AT1G70580 or AT1G23310 or G-15380 or HS09332 or HS09610 or G7242 or G7184 or G0-9281 | -
_RXN_10814 | 2-oxo-3-phenylpropanoate + L-Glutamate ⇌ L-Phenylalanine + 2-Oxoglutarate | cytosol | - | G-11507 or G-17922 or G-17921 or YGL202W or G-276 or G-272 or EG11040 or EG10096 or EG10497 | -
_ASPAMINOTRANS_RXN | Oxaloacetate + L-Glutamate ⇌ 1-deoxy-1-(N6-lysino)-D-fructose + 2-Oxoglutarate | cytosol | - | G-9576 or G-9912 or G-9913 or YLR027C or G-9927 or G-9928 or G-12236 or G-15379 or EG10096 | -
_GLUTAMATE_SYNTHASE_FERREDOXIN_RXN | 2-Oxoglutarate + L-Glutamine + 2 H+ + 2 Reduced ferredoxin → 2 L-Glutamate + 2 Oxidized ferredoxin | cytosol | - | SYNPCC7942_0890 or AT5G04140 | -
_GLUTRACE_RXN | L-Glutamate ⇌ D-Glutamate | cytosol | - | G185E-5517 or G-11846 or EG11204 | -
_RXN_12234 | CPD-13162 + L-Glutamate → CPD-13163 + 2-Oxoglutarate | cytosol | - | G-12619 | -
_GLUTAMATE_SYNTHASE_NADH_RXN | 2-Oxoglutarate + L-Glutamine + NADH + H+ → 2 L-Glutamate + NAD+ | cytosol | - | YDL171C | -
_L_GLN_FRUCT_6_P_AMINOTRANS_RXN | Beta-D-Fructose 6-phosphate + L-Glutamine ⇌ D-Glucosamine 6-phosphate + L-Glutamate | cytosol | - | G-10016 or HS09974 or G-10018 or G-12599 or G-12600 or G-14914 or AT3G24090 or G-58748 or EG10382 | -
_54210_RXN | D-Glucosamine 6-phosphate ⇌ D-Glucosamine 1-phosphate | cytosol | - | EG11553 or G-58750 or G-12601 | -
_RXN_12231 | H+ + D-Glucosamine 1-phosphate + GTP ⇌ CPD-13160 + Diphosphate | cytosol | - | G-12602 | -
_RXN_12232 | CPD-13160 + Acetyl-CoA ⇌ H+ + CPD-13161 + CoA | cytosol | - | G-12615 | -
_RXN_12233 | CPD-13161 → CPD-13162 + H2O | cytosol | - | G-12617 | -